Folate biosynthesis in Vibrio fischeri (strain MJ11)
Subsystem of Path2Models BMID000000140554, a genome-scale metabolic model of Vibrio fischeri (strain MJ11). It holds 26 reactions and 18 genes.
The model assigns no subsystems; reactions are grouped by the KEGG pathway of their KEGG reaction, so a group may be only a fragment of its pathway. Arrows are two-way because the pipeline did not curate directions.

1. dihydrofolate:NAD+ oxidoreductase, EC 1.5.1.3
   H(+) + NADH(2-) + folate ⇌ dihydrofolate(2-) + NAD(+)  (intracellular)
   Genes: VFMJ11_0272

2. 5,6,7,8-tetrahydrofolate:NAD+ oxidoreductase, EC 1.5.1.3
   H(+) + NADH(2-) + dihydrofolate(2-) ⇌ (6S)-5,6,7,8-tetrahydrofolate + NAD(+)  (intracellular)
   Genes: VFMJ11_0272

3. 5,6,7,8-tetrahydrofolate:NAD+ oxidoreductase, EC 1.5.1.3
   2 H(+) + 2 NADH(2-) + folate ⇌ (6S)-5,6,7,8-tetrahydrofolate + 2 NAD(+)  (intracellular)
   Genes: VFMJ11_0272

4. 5,6,7,8-tetrahydrofolate:NADP+ oxidoreductase, EC 1.5.1.3
   H(+) + dihydrofolate(2-) + NADPH ⇌ NADP(+) + (6S)-5,6,7,8-tetrahydrofolate  (intracellular)
   Genes: VFMJ11_0272

5. dihydrofolate:NADP+ oxidoreductase, EC 1.5.1.3
   H(+) + NADPH + folate ⇌ dihydrofolate(2-) + NADP(+)  (intracellular)
   Genes: VFMJ11_0272

6. 7,8-dihydropteroate:L-glutamate ligase (ADP-forming), EC 6.3.2.12, 6.3.2.17
   H(+) + dihydrofolate(2-) + ADP + phosphate ⇌ ATP + L-glutamate + 7,8-dihydropteroate  (intracellular)
   Genes: VFMJ11_1819

7. 2-amino-4-hydroxy-6-hydroxymethyl-7,8-dihydropteridine-diphosphate:4-aminobenzoate 2-amino-4-hydroxydihydropteridine-6-methenyltransferase, EC 2.5.1.15
   2-Amino-4-hydroxy-6-hydroxymethyl-7,8-dihydropteridine diphosphate + 4-aminobenzoate ⇌ diphosphate(3-) + 7,8-dihydropteroate  (intracellular)
   Genes: VFMJ11_0480

8. 2-amino-4-hydroxy-6-hydroxymethyl-7,8-dihydropteridine:4-aminobenzoate 2-amino-4-hydroxydihydropteridine-6-methenyltransferase, EC 2.5.1.15
   H2O + 7,8-dihydropteroate ⇌ 4-aminobenzoate + 2-amino-6-(hydroxymethyl)-7,8-dihydropteridin-4-ol  (intracellular)
   Genes: VFMJ11_0480

9. ATP:2-amino-4-hydroxy-6-hydroxymethyl-7,8-dihydropteridine 6'-pyrophosphotransferase, EC 2.7.6.3
   H(+) + 2-Amino-4-hydroxy-6-hydroxymethyl-7,8-dihydropteridine diphosphate + AMP ⇌ ATP + 2-amino-6-(hydroxymethyl)-7,8-dihydropteridin-4-ol  (intracellular)
   Genes: VFMJ11_2282 or VFMJ11_2357

10. 2-amino-4-hydroxy-6-(D-erythro-1,2,3-trihydroxypropyl)-7,8-dihydropteridine glycolaldehyde-lyase, EC 4.1.2.25
   7,8-dihydroneopterin ⇌ glycolaldehyde + 2-amino-6-(hydroxymethyl)-7,8-dihydropteridin-4-ol  (intracellular)
   Genes: VFMJ11_2358

11. 4-amino-4-deoxychorismate pyruvate-lyase, EC 4.1.3.38
   H(+) + pyruvate + 4-aminobenzoate ⇌ 4-amino-4-deoxychorismate(1-)  (intracellular)
   Genes: VFMJ11_1864

12. chorismate:L-glutamine aminotransferase, EC 2.6.1.85
   chorismate(2-) + L-glutamine zwitterion ⇌ 4-amino-4-deoxychorismate(1-) + L-glutamate  (intracellular)
   Genes: VFMJ11_1255 or VFMJ11_2397

13. Tetrahydrofolyl-[Glu](n):L-glutamate gamma-ligase (ADP-forming), EC 6.3.2.17
   Tetrahydrofolyl-[Glu](n) + ATP + L-glutamate ⇌ Tetrahydrofolyl-[Glu](n) + ADP + phosphate  (intracellular)
   Genes: VFMJ11_1819

14. Tetrahydrofolate:L-glutamate gamma-ligase (ADP-forming), EC 6.3.2.17
   ATP + (6S)-5,6,7,8-tetrahydrofolate + L-glutamate ⇌ a tetrahydrofolate-glutamate + ADP + phosphate  (intracellular)
   Genes: VFMJ11_1819

15. GTP 8,9-lyase (cyclic pyranopterin monophosphate-forming), EC 4.1.99.18
   H2O + GTP ⇌ diphosphate(3-) + cyclic pyranopterin monophosphate hydrate  (intracellular)
   Genes: VFMJ11_0981 or VFMJ11_0982

16. R09395
   cyclic pyranopterin monophosphate hydrate + 2 a sulfur acceptor ⇌ Molybdopterin  (intracellular)
   Genes: VFMJ11_0983 or VFMJ11_0984

17. 5,6,7,8-tetrahydrofolate:NADP+ oxidoreductase, EC 1.5.1.3
   2 H(+) + 2 NADPH + folate ⇌ 2 NADP(+) + (6S)-5,6,7,8-tetrahydrofolate  (intracellular)
   Genes: VFMJ11_0272

18. 7-aminomethyl-7-carbaguanine:NADP+ oxidoreductase, EC 1.7.1.13
   3 H(+) + 7-cyano-7-deazaguanine + 2 NADPH ⇌ 7-ammoniomethyl-7-deazaguanine + 2 NADP(+)  (intracellular)
   Genes: VFMJ11_0612

19. GTP 8,9-hydrolase, EC 3.5.4.16
   H(+) + H2O + GTP ⇌ Formamidopyrimidine nucleoside triphosphate  (intracellular)
   Genes: VFMJ11_1717

20. formamidopyrimidine nucleoside triphosphate amidohydrolase, EC 3.5.4.16
   H2O + Formamidopyrimidine nucleoside triphosphate ⇌ 2 H(+) + formate + triaminopyrimidine triphosphate  (intracellular)
   Genes: VFMJ11_1717

21. 2,5-Diaminopyrimidine nucleoside triphosphate mutase, EC 3.5.4.16
   H(+) + triaminopyrimidine triphosphate ⇌ 2,5-Diamino-6-(5'-triphosphoryl-3',4'-trihydroxy-2'-oxopentyl)- amino-4-oxopyrimidine  (intracellular)
   Genes: VFMJ11_1717

22. 2-Amino-4-hydroxy-6-(erythro-1,2,3-trihydroxypropyl) dihydropteridine triphosphate hydrolase, EC 3.5.4.16
   H(+) + H2O + 7,8-dihydroneopterin 3'-triphosphate(4-) ⇌ 2,5-Diamino-6-(5'-triphosphoryl-3',4'-trihydroxy-2'-oxopentyl)- amino-4-oxopyrimidine  (intracellular)
   Genes: VFMJ11_1717

23. 7-carboxy-7-carbaguanine:ammonia ligase (ADP-forming), EC 6.3.4.20
   H(+) + H2O + 7-cyano-7-deazaguanine + ADP + phosphate ⇌ NH4(+) + ATP + 7-carboxy-7-deazaguanine  (intracellular)
   Genes: VFMJ11_1683

24. 6-carboxy-5,6,7,8-tetrahydropterin ammonia-lyase, EC 4.3.99.3
   H(+) + 6-carboxy-5,6,7,8-tetrahydropterin ⇌ NH4(+) + 7-carboxy-7-deazaguanine  (intracellular)
   Genes: VFMJ11_A0542

25. 2-amino-4-hydroxy-6-(erythro-1,2,3-trihydroxypropyl) dihydropteridine triphosphate lyase, EC 4.2.3.12
   H(+) + triphosphate(4-) + 6-pyruvoyl-5,6,7,8-tetrahydropterin ⇌ H(+) + 7,8-dihydroneopterin 3'-triphosphate(4-)  (intracellular)
   Genes: VFMJ11_1240

26. 7,8-dihydroneopterin 3'-triphosphate acetaldehyde-lyase (6-carboxy-5,6,7,8-tetrahydropterin and triphosphate-forming), EC 4.1.2.50
   H(+) + H2O + 7,8-dihydroneopterin 3'-triphosphate(4-) ⇌ 2 H(+) + 6-carboxy-5,6,7,8-tetrahydropterin + triphosphate(4-) + acetaldehyde  (intracellular)
   Genes: VFMJ11_1240

Genes: VFMJ11_0272, VFMJ11_1255, VFMJ11_2397, VFMJ11_1864, VFMJ11_1819, VFMJ11_0480, VFMJ11_2282, VFMJ11_2357, VFMJ11_2358, VFMJ11_1717, VFMJ11_1240, VFMJ11_0981, VFMJ11_0982, VFMJ11_0983, VFMJ11_0984, VFMJ11_A0542, VFMJ11_1683, VFMJ11_0612